iJSPcarbinolicus (Fxe/biomodels): Citric Acid Cycle
Organism: an organism or community that the file does not name
6 reactions and 8 genes.
The model file names no subsystems; reactions are grouped by the subsystem or pathway that their identifiers have in BiGG, VMH, KEGG or MetaCyc, so a group may be only a fragment of its pathway.

reaction | equation | compartment | EC | gene rule | PMID
FUM: fumarase | Fumarate + H2O <-> mal-L | several | 4.2.1.2 | Pcar_0324 | -
MDH: malate dehydrogenase | mal-L + NAD+ <-> H+ + NADH + Oxaloacetate | several | 1.1.1.299, 1.1.1.37 | Pcar_1037 | -
CS: citrate synthase | Acetyl-CoA + H2O + Oxaloacetate -> Citrate + CoA + H+ | several | 2.3.3.1, 2.3.3.16, 2.3.3.3 | Pcar_1991 | -
ACONT: aconitase | Citrate <-> Isocitrate | several | 4.2.1.3 | Pcar_2450 or Pcar_2165 | -
ICDHy: isocitrate dehydrogenase (NADP) | Isocitrate + NADP+ <-> 2-Oxoglutarate + CO2 + NADPH | several | - | Pcar_1038 | -
SUCOAS: succinyl-CoA synthetase (ADP-forming) | ATP C10H12N5O13P3 + CoA + Succinate <-> ADP C10H12N5O10P2 + Phosphate + Succinyl-CoA | several | 6.2.1.5 | Pcar_0247 and Pcar_0246 | -

Genes: Pcar_2450, Pcar_2165, Pcar_1991, Pcar_0324, Pcar_1038, Pcar_1037, Pcar_0247, Pcar_0246